Beta oxidation of unsaturated fatty acids (n-9) (peroxisomal) in Homo sapiens
Subsystem of blankName (saracardoso/Metabolic_Models), a genome-scale metabolic model of Homo sapiens. It holds 38 reactions and 9 genes.

reaction | equation | compartment | EC | gene rule | PMID
MAR03326 | hexacosenoyl-CoA + O2 → H2O2 + trans,cis-2,17-hexacosadienoyl-CoA | peroxisome | 1.3.3.6 | ACOX3 or ACOX1 | -
MAR03327 | H2O + trans,cis-2,17-hexacosadienoyl-CoA → 3(S)-hydroxy-hexacosenoyl-CoA | peroxisome | 4.2.1.17 | HADHA and EHHADH and ECI1 and ECI2 | -
MAR03328 | 3(S)-hydroxy-hexacosenoyl-CoA + NAD+ → 3-oxo-hexacosenoyl-CoA + H+ + NADH | peroxisome | 1.1.1.35, 1.1.1.211 | ACAA1 and EHHADH and HSD17B4 | -
MAR03329 | 3-oxo-hexacosenoyl-CoA + CoA → (15Z)-tetracosenoyl-CoA + acetyl-CoA | peroxisome | 2.3.1.16 | ACAA1 and MYO5B | -
MAR03330 | (15Z)-tetracosenoyl-CoA + O2 → H2O2 + trans,cis-2,15-tetracosadienoyl-CoA | peroxisome | 1.3.3.6 | ACOX3 or ACOX1 | -
MAR03331 | H2O + trans,cis-2,15-tetracosadienoyl-CoA → 3(S)-hydroxy-cis-15-tetracosaenoyl-CoA | peroxisome | 4.2.1.17 | HADHA and EHHADH and ECI1 and ECI2 | -
MAR03332 | 3(S)-hydroxy-cis-15-tetracosaenoyl-CoA + NAD+ → 3-oxo-cis-15-tetracosaenoyl-CoA + H+ + NADH | peroxisome | 1.1.1.35, 1.1.1.211 | ACAA1 and EHHADH and HSD17B4 | -
MAR03333 | 3-oxo-cis-15-tetracosaenoyl-CoA + CoA → (13Z)-docosenoyl-CoA + acetyl-CoA | peroxisome | 2.3.1.16 | ACAA1 and MYO5B | -
MAR03334 | (13Z)-docosenoyl-CoA + O2 → H2O2 + trans,cis-2,13-docosadienoyl-CoA | peroxisome | 1.3.3.6 | ACOX3 or ACOX1 | -
MAR03335 | H2O + trans,cis-2,13-docosadienoyl-CoA → 3(S)-hydroxy-13-cis-docosenoyl-CoA | peroxisome | 4.2.1.17 | HADHA and EHHADH and ECI1 and ECI2 | -
MAR03336 | 3(S)-hydroxy-13-cis-docosenoyl-CoA + NAD+ → 3-oxo-13cis-docosenoyl-CoA + H+ + NADH | peroxisome | 1.1.1.35, 1.1.1.211 | ACAA1 and EHHADH and HSD17B4 | -
MAR03337 | 3-oxo-13cis-docosenoyl-CoA + CoA → (11Z)-eicosenoyl-CoA + acetyl-CoA | peroxisome | 2.3.1.16 | ACAA1 and MYO5B | -
MAR03338 | (11Z)-eicosenoyl-CoA + O2 → H2O2 + trans,cis-2,11-eicosadienoyl-CoA | peroxisome | 1.3.3.6 | ACOX3 or ACOX1 | -
MAR03339 | H2O + trans,cis-2,11-eicosadienoyl-CoA → 3(S)-hydroxy-11-cis-eicosenoyl-CoA | peroxisome | 4.2.1.17 | HADHA and EHHADH and ECI1 and ECI2 | -
MAR03340 | 3(S)-hydroxy-11-cis-eicosenoyl-CoA + NAD+ → 3-oxo-11-cis-eicosenoyl-CoA + H+ + NADH | peroxisome | 1.1.1.35, 1.1.1.211 | ACAA1 and EHHADH and HSD17B4 | -
MAR03341 | 3-oxo-11-cis-eicosenoyl-CoA + CoA → acetyl-CoA + oleoyl-CoA | peroxisome | 2.3.1.16 | ACAA1 and MYO5B | -
MAR03342 | O2 + oleoyl-CoA → H2O2 + trans,cis-octadeca-2,9-dienoyl-CoA | peroxisome | 1.3.3.6 | ACOX3 or ACOX1 | -
MAR03343 | H2O + trans,cis-octadeca-2,9-dienoyl-CoA → (S)-3-hydroxyoleyleoyl-CoA | peroxisome | 4.2.1.17 | HADHA and EHHADH and ECI1 and ECI2 | -
MAR03344 | (S)-3-hydroxyoleyleoyl-CoA + NAD+ → 3-oxooleoyl-CoA + H+ + NADH | peroxisome | 1.1.1.35, 1.1.1.211 | ACAA1 and EHHADH and HSD17B4 | -
MAR03345 | 3-oxooleoyl-CoA + CoA → 7-hexadecenoyl-CoA + acetyl-CoA | peroxisome | 2.3.1.16 | ACAA1 and MYO5B | -
MAR03346 | 7-hexadecenoyl-CoA + O2 → H2O2 + trans,cis-hexadeca-2,7-dienoyl-CoA | peroxisome | 1.3.3.6 | ACOX3 or ACOX1 | 1047780, 8973539, 11135616
MAR03347 | H2O + trans,cis-hexadeca-2,7-dienoyl-CoA → (S)-3-hydroxy-7-hexadecenoyl-CoA | peroxisome | 4.2.1.17 | HADHA and EHHADH and ECI1 and ECI2 | 9920399, 10407780, 9568246, 7923814
MAR03348 | (S)-3-hydroxy-7-hexadecenoyl-CoA + NAD+ → 3-oxo-7-hexadecenoyl-CoA + H+ + NADH | peroxisome | 1.1.1.35, 1.1.1.211 | ACAA1 and EHHADH and HSD17B4 | 7923814, 8319713, 11427448, 9920399
MAR03349 | 3-oxo-7-hexadecenoyl-CoA + CoA → 5-tetradecenoyl-CoA + acetyl-CoA | peroxisome | 2.3.1.16 | ACAA1 and MYO5B | 7923814, 9920399, 9568246
MAR03350 | 5-tetradecenoyl-CoA + O2 → H2O2 + trans,cis-myristo-2,5-dienoyl-CoA | peroxisome | 1.3.3.6 | ACOX3 or ACOX1 | 1047780, 8973539, 11135616
MAR03351 | H2O + trans,cis-myristo-2,5-dienoyl-CoA → cis-(3S)-hydroxytetradec-5-enoyl-CoA | peroxisome | 4.2.1.17 | HADHA and EHHADH and ECI1 and ECI2 | 9568246, 7923814, 9920399, 10407780
MAR03352 | cis-(3S)-hydroxytetradec-5-enoyl-CoA + NAD+ → 3-oxomyrist-5-enoyl-CoA + H+ + NADH | peroxisome | 1.1.1.35, 1.1.1.211 | ACAA1 and EHHADH and HSD17B4 | 8319713, 11427448, 9920399, 7923814
MAR03353 | 3-oxomyrist-5-enoyl-CoA + CoA → (3Z)-dodecenoyl-CoA + acetyl-CoA | peroxisome | 2.3.1.16 | ACAA1 and MYO5B | 9920399, 9568246, 7923814
MAR03355 | (2E)-dodecenoyl-CoA ⇌ (3Z)-dodecenoyl-CoA | peroxisome | 5.3.3.8 | HADHA and EHHADH and ECI1 and ECI2 | 8486162
MAR03364 | O2 + palmitoleoyl-CoA → H2O2 + trans,cis-hexadeca-2,9-dienoyl-CoA | peroxisome | 1.3.3.6 | ACOX3 or ACOX1 | 1047780, 8973539, 11135616 Closed in the default model.
MAR03365 | H2O + trans,cis-hexadeca-2,9-dienoyl-CoA → (S)-3-hydroxypalmitoleoyl-CoA | peroxisome | 4.2.1.17 | HADHA and EHHADH and ECI1 and ECI2 | 9920399, 10407780, 9568246, 7923814
MAR03367 | (S)-3-hydroxypalmitoleoyl-CoA + NAD+ → 3-oxopalmitoleoyl-CoA + H+ + NADH | peroxisome | 1.1.1.35, 1.1.1.211 | ACAA1 and EHHADH and HSD17B4 | 7923814, 8319713, 11427448, 9920399
MAR03368 | 3-oxopalmitoleoyl-CoA + CoA → (7Z)-tetradecenoyl-CoA + acetyl-CoA | peroxisome | 2.3.1.16 | ACAA1 and MYO5B | 7923814, 9920399, 9568246
MAR03369 | (7Z)-tetradecenoyl-CoA + O2 → H2O2 + trans,cis-myristo-2,7-dienoyl-CoA | peroxisome | 1.3.3.6 | ACOX3 or ACOX1 | 1047780, 8973539, 11135616
MAR03370 | H2O + trans,cis-myristo-2,7-dienoyl-CoA → cis-(3S)-hydroxytetradec-7-enoyl-CoA | peroxisome | 4.2.1.17 | HADHA and EHHADH and ECI1 and ECI2 | 9568246, 7923814, 9920399, 10407780
MAR03372 | cis-(3S)-hydroxytetradec-7-enoyl-CoA + NAD+ → 3-oxomyrist-7-enoyl-CoA + H+ + NADH | peroxisome | 1.1.1.35, 1.1.1.211 | ACAA1 and EHHADH and HSD17B4 | 8319713, 11427448, 9920399, 7923814
MAR03373 | 3-oxomyrist-7-enoyl-CoA + CoA → (5Z)-dodecenoyl-CoA + acetyl-CoA | peroxisome | 2.3.1.16 | ACAA1 and MYO5B | 9920399, 9568246, 7923814
MAR03375 | (2E)-dodecenoyl-CoA ⇌ (5Z)-dodecenoyl-CoA | peroxisome | 5.3.3.8 | HADHA and EHHADH and ECI1 and ECI2 | -

Genes: ACOX3, ACOX1, HADHA, EHHADH, ECI1, ECI2, ACAA1, HSD17B4, MYO5B